One subsystem of C_acetobutylicum (DriesClose/Validation-PaRMMoSaHN), a genome-scale metabolic model of an organism or community that the file does not name: 5 reactions and 4 genes.

1. L-Threonine:NAD+ oxidoreductase, EC 1.1.1.103
   NAD + L-Threonine -> H+ + NADH + L-2-Amino-acetoacetate  (cytosol)
   Genes: BCPNCO_19285 or BCPNCO_19415 or BCPNCO_19935
   KEGG R01465; MetaNetX MNXR103402

2. Tyramine:oxygen oxidoreductase(deaminating)(flavin-containing), EC 1.4.3.4, 1.4.3.9
   H2O + O2 + Tyramine -> H2O2 + NH3 + 4-Hydroxyphenylacetaldehyde  (cytosol)
   Genes: BCPNCO_18240
   KEGG R02382; MetaNetX MNXR104996

3. Aminoacetone:oxygen oxidoreductase(deaminating)(flavin-containing), EC 1.4.3.4, 1.4.3.9
   H2O + O2 + Aminoacetone -> H2O2 + NH3 + 2-Oxopropanal  (cytosol)
   Genes: BCPNCO_18240
   KEGG R02529; MetaNetX MNXR95149

4. Phenethylamine:oxygen oxidoreductase (deaminating), EC 1.4.3.4, 1.4.3.9
   H2O + O2 + Phenethylamine -> H2O2 + NH3 + alpha-Tolualdehyde  (cytosol)
   Genes: BCPNCO_18240
   KEGG R02613; MetaNetX MNXR102461

5. 4-(2-Aminoethyl)-1,2-benzenediol:oxygen oxidoreductase(deaminating)(flavin-containing), EC 1.4.3.4, 1.4.3.9
   H2O + O2 + Dopamine -> H2O2 + NH3 + Protocatechuatealdehyde  (cytosol)
   Genes: BCPNCO_18240
   KEGG R04300; MetaNetX MNXR94989

Genes: BCPNCO_19285, BCPNCO_19415, BCPNCO_19935, BCPNCO_18240

Subsystem: L-threonine degradation III (to methylglyoxal)